1653435.0 (lanl/friendlyNets): ubiquinol-8 biosynthesis (eukaryotic)
Organism: Merdimonas faecis
3 reactions.
The model file names no subsystems; reactions are grouped by the subsystem or pathway that their identifiers have in BiGG, VMH, KEGG or MetaCyc, so a group may be only a fragment of its pathway.

- NADPH + O2 + H+ + 3-Octaprenyl-4-hydroxybenzoate → 3,4-dihydroxy-5-all-trans-octaprenylbenzoate + H2O + NADP in the cytosol. RXN-9277 (EC 1.14.13.-), no gene assigned.
- S-Adenosyl-L-methionine + 3,4-dihydroxy-5-all-trans-octaprenylbenzoate → S-Adenosyl-homocysteine + H+ + 3-(3,7,11,15,19,23-octamethyltetracosa-2,6,10,14,18,22-hexaenyl) -4-hydroxy-5-methoxy-benzoic acid in the cytosol. 3-octaprenyl-4,5-dihydroxybenzoate methyltransferase (EC 2.1.1.114), no gene assigned.
- 3-(3,7,11,15,19,23-octamethyltetracosa-2,6,10,14,18,22-hexaenyl) -4-hydroxy-5-methoxy-benzoic acid + H+ → CO2 + 2-Octaprenyl-6-methoxyphenol in the cytosol. RXN-9283 (EC 4.1.1.-), no gene assigned.